One subsystem of The Consensus Genome-Scale Metabolic Model of Yeast (hongzhonglu/digital_cell_course), a genome-scale metabolic model of Saccharomyces cerevisiae S288C: 18 reactions and 13 genes.

reaction | equation | compartment | EC | gene rule | PMID
2-deoxy-D-arabino-heptulosonate 7-phosphate synthetase | D-erythrose 4-phosphate + H2O + phosphoenolpyruvate → 7-phospho-2-dehydro-3-deoxy-D-arabino-heptonic acid + phosphate | mitochondrion | 2.5.1.54 | ARO3 or ARO4 | -
3-deoxy-D-arabino-heptulosonate 7-phosphate synthetase | D-erythrose 4-phosphate + H2O + phosphoenolpyruvate → 7-phospho-2-dehydro-3-deoxy-D-arabino-heptonic acid + phosphate | cytoplasm | 2.5.1.54 | ARO4 or ARO3 | 2880280
3-dehydroquinate synthase | 7-phospho-2-dehydro-3-deoxy-D-arabino-heptonic acid → 3-dehydroquinate + phosphate | cytoplasm | 1.1.1.25, 2.5.1.19, 2.7.1.71, 4.2.1.10, 4.2.3.4 | ARO1 | 6355828
3-dehydroquinate dehydratase | 3-dehydroquinate → 3-dehydroshikimate + H2O | cytoplasm | 1.1.1.25, 2.5.1.19, 2.7.1.71, 4.2.1.10, 4.2.3.4 | ARO1 | -
shikimate dehydrogenase | 3-dehydroshikimate + H+ + NADPH → NADP(+) + shikimate | cytoplasm | 1.1.1.25, 2.5.1.19, 2.7.1.71, 4.2.1.10, 4.2.3.4 | ARO1 | 6355828
prephenate dehydrogenase (NADP) | NADP(+) + prephenate → 3-(4-hydroxyphenyl)pyruvate + CO2 + NADPH | cytoplasm | 1.3.1.13 | TYR1 | 2697638
shikimate kinase | ATP + shikimate → 3-phosphoshikimic acid + ADP + H+ | cytoplasm | 1.1.1.25, 2.5.1.19, 2.7.1.71, 4.2.1.10, 4.2.3.4 | ARO1 | 6355828
3-phosphoshikimate 1-carboxyvinyltransferase | 3-phosphoshikimic acid + phosphoenolpyruvate → 5-O-(1-carboxyvinyl)-3-phosphoshikimic acid + phosphate | cytoplasm | 1.1.1.25, 2.5.1.19, 2.7.1.71, 4.2.1.10, 4.2.3.4 | ARO1 | 6355828
chorismate synthase | 5-O-(1-carboxyvinyl)-3-phosphoshikimic acid → chorismate + phosphate | cytoplasm | 4.2.3.5 | ARO2 | 8971708
anthranilate synthase | chorismate + L-glutamine → anthranilate + H+ + L-glutamate + pyruvate | cytoplasm | 4.1.3.27 | TRP2 and TRP3 | 8001582
anthranilate phosphoribosyltransferase | anthranilate + PRPP → diphosphate + N-(5-phospho-beta-D-ribosyl)anthranilate | cytoplasm | 2.4.2.18 | TRP4 | -
phosphoribosylanthranilate isomerase | N-(5-phospho-beta-D-ribosyl)anthranilate → 1-(2-carboxyphenylamino)-1-deoxy-D-ribulose 5-phosphate | cytoplasm | 5.3.1.24 | TRP1 | 348687
indole-3-glycerol-phosphate synthase | 1-(2-carboxyphenylamino)-1-deoxy-D-ribulose 5-phosphate + H+ → 1-C-(indol-3-yl)glycerol 3-phosphate + CO2 + H2O | cytoplasm | 4.1.1.48, 4.1.3.27 | TRP3 | 6323449
tryptophan synthase (indoleglycerol phosphate) | 1-C-(indol-3-yl)glycerol 3-phosphate + L-serine → glyceraldehyde 3-phosphate + H2O + L-tryptophan | cytoplasm | 4.2.1.20 | TRP5 | 6342605
tryptophan transaminase | 2-oxoglutarate + L-tryptophan → indole-3-pyruvate + L-glutamate | cytoplasm | 2.6.1.39, 2.6.1.57 | ARO8 | 9491082, 9491083
phenylalanine transaminase | 2-oxoglutarate + L-phenylalanine ⇌ keto-phenylpyruvate + L-glutamate | cytoplasm | 2.6.1.39, 2.6.1.57 | ARO8 | 9491082, 9491083
chorismate mutase | chorismate → prephenate | cytoplasm | 5.4.99.5 | ARO7 | 3027508
prephenate dehydratase | H+ + prephenate → CO2 + H2O + keto-phenylpyruvate | cytoplasm | 4.2.1.51 | PHA2 | 7502583

Genes: ARO3, ARO4, ARO1, TRP4, TRP2, TRP3, ARO7, ARO2, ARO8, TRP1, PHA2, TYR1, TRP5

Subsystem: Phenylalanine, tyrosine and tryptophan biosynthesis